One subsystem of Gut microbiome atlas model msp_0698, a genome-scale metabolic model of Faecalitalea cylindroides (metagenomic species pangenome msp_0698): 7 reactions.
The model file names no subsystems; reactions are grouped by the subsystem or pathway that their identifiers have in BiGG, VMH, KEGG or MetaCyc, so a group may be only a fragment of its pathway.

reaction | equation | compartment | EC | gene rule | PMID
L-Phenylalanine:2-oxoglutarate aminotransferase | 2-Oxoglutarate + L-Phenylalanine ⇌ L-Glutamate + Phenylpyruvate | cytosol | 2.6.1.1, 2.6.1.1, 2.6.1.9, 2.6.1.5, 2.6.1.57, 2.6.1.58, 2.6.1.9 | - | -
4-hydroxy-2-oxopentanoate pyruvate-lyase | Pyruvate + Acetaldehyde ⇌ 4-Hydroxy-2-oxovalerate | cytosol | 4.1.3.39 | - | -
N-Benzoylglycine amidohydrolase | H2O + Hippurate ⇌ Glycine + Benzoate | cytosol | 3.5.1.32 | - | -
S-Adenosyl-L-methionine:caffeoyl-CoA 3-O-methyltransferase | S-Adenosyl-L-methionine + Caffeoyl-CoA → S-Adenosyl-homocysteine + H+ + Feruloyl-CoA | cytosol | 2.1.1.104 | - | -
Phenylpropanoate:NAD+ delta2-oxidoreductase | NADH + H+ + (E)-Cinnamate → NAD + Phenylpropanoate | cytosol | 1.3.1.31 | - | -
Phenylethylalcohol:NAD+ oxidoreductase | NADH + H+ + alpha-Tolualdehyde → NAD + 2-phenylethanol | cytosol | 1.1.1.90 | - | -
(S)-3-hydroxyacyl-CoA:NAD+ oxidoreductase | NADH + H+ + 3-Oxoadipyl-CoA → NAD + (3S)-3-Hydroxyadipyl-CoA | cytosol | 1.1.1.35 | - | -

Subsystem: Phenylalanine metabolism